gmx (ericamanga/SoybeanSeedModel): Reactions with no subsystem (part 4 of 15)
Organism: an organism or community that the file does not name
2664 reactions and 6118 genes.

- H+ + NADPH + leucopelargonidin -> NADP+ + H2O + afzelechin in the cytosol. RXN-1481, no gene assigned.
- NADPH + oxygen + (+)-dihydrokaempferol -> NADP+ + H2O + (+)-taxifolin in the cytosol. (+)-dihydrokaempferol 3'-hydroxylase, encoded by GLYMA.02G119600 or GLYMA.05G147100 or GLYMA.08G104100.
- H+ + NADPH + oxygen + (+)-taxifolin -> NADP+ + H2O + dihydromyricetin in the cytosol. (+)-taxifolin 5'-hydroxylase, no gene assigned.
- oxygen + 2-oxoglutarate + dihydromyricetin -> CO2 + succinate + H2O + myricetin in the cytosol. RXN-8450, no gene assigned.
- S-adenosyl-L-methionine + myricetin -> H+ + S-adenosyl-L-homocysteine + laricitrin in the cytosol. myricetin O-methyltransferase, encoded by GLYMA.07G127700.
- S-adenosyl-L-methionine + laricitrin -> H+ + S-adenosyl-L-homocysteine + syringetin in the cytosol. laricitrin O-methyltransferase, encoded by GLYMA.07G127700.
- oxygen + 2-oxoglutarate + (+)-taxifolin -> CO2 + succinate + H2O + quercetin in the cytosol. RXN-527, encoded by GLYMA.07G179800.
- 3-phosphoadenylylsulfate + quercetin -> H+ + quercetin 3-sulfate + adenosine 3',5'-bisphosphate in the cytosol. FLAVONOL-3-SULFOTRANSFERASE-RXN, encoded by GLYMA.08G270000.
- H2O + adenosine 3',5'-bisphosphate -> phosphate + AMP in the cytosol. 325-BISPHOSPHATE-NUCLEOTIDASE-RXN, encoded by GLYMA.05G132200 or GLYMA.08G086800 or GLYMA.06G229100 or GLYMA.12G157700 or GLYMA.13G247100 or GLYMA.15G068800 or GLYMA.13G185200 or GLYMA.06G249500 or GLYMA.13G244900 or GLYMA.12G148400 or GLYMA.15G066900 or GLYMA.07G191500.
- 3-phosphoadenylylsulfate + quercetin 3-sulfate -> H+ + quercetin-3,3'-bissulfate + adenosine 3',5'-bisphosphate in the cytosol. 2.8.2.26-RXN, no gene assigned.
- 3-phosphoadenylylsulfate + quercetin-3,3'-bissulfate -> adenosine 3',5'-bisphosphate + quercetin 3,3',7-trissulfate in the cytosol. 2.8.2.28-RXN, no gene assigned.
- 3-phosphoadenylylsulfate + quercetin 3,3',7-trissulfate -> H+ + adenosine 3',5'-bisphosphate + quercetin 3, 3', 4', 7-tetrasulfate in the cytosol. RXN-10132, no gene assigned.
- 3-phosphoadenylylsulfate + quercetin 3-sulfate -> H+ + adenosine 3',5'-bisphosphate + quercetin-3,4'-bissulfate in the cytosol. 2.8.2.27-RXN, no gene assigned.
- 3-phosphoadenylylsulfate + quercetin-3,4'-bissulfate -> adenosine 3',5'-bisphosphate + quercetin 3, 4', 7-trisulfate in the cytosol. RXN-10130, no gene assigned.
- 3-phosphoadenylylsulfate + quercetin 3, 4', 7-trisulfate -> H+ + adenosine 3',5'-bisphosphate + quercetin 3, 3', 4', 7-tetrasulfate in the cytosol. RXN-10131, no gene assigned.
- S-adenosyl-L-methionine + quercetin -> H+ + S-adenosyl-L-homocysteine + 3-O-methylquercetin in the cytosol. QUERCETIN-3-O-METHYLTRANSFERASE-RXN, no gene assigned.
- UDP-D-glucose + quercetin -> H+ + UDP + quercetin 3'-O-glucoside in the cytosol. RXN-10787, encoded by GLYMA.16G176000 or GLYMA.09G128400.
- UDP-alpha;-D-glucose + quercetin -> H+ + UDP + quercetin 4'-O-glucoside in the cytosol. quercetin-4'-O-glucosyltransferase, encoded by GLYMA.09G128400 or GLYMA.16G176000.
- H+ + NADPH + oxygen + quercetin -> NADP+ + H2O + quercetagetin in the cytosol. flavonol 6-monooxygenase, no gene assigned.
- UDP-alpha;-D-glucose + quercetagetin -> H+ + UDP + quercetagetin 7-O-glucoside in the cytosol. quercetagetin 7-O-glucosyltransferase, no gene assigned.
- S-adenosyl-L-methionine + quercetagetin 7-O-glucoside -> H+ + S-adenosyl-L-homocysteine + patulitrin in the cytosol. quercetagetin 7-glucoside 6-O-methyltransferase, no gene assigned.
- S-adenosyl-L-methionine + quercetagetin -> H+ + S-adenosyl-L-homocysteine + patuletin in the cytosol. quercetagetin 6-O-methyltransferase, encoded by GLYMA.07G127700.
- UDP-alpha;-D-glucose + patuletin -> H+ + UDP + patulitrin in the cytosol. patuletin 7-O-glucosyltransferase, no gene assigned.
- S-adenosyl-L-methionine + patuletin -> H+ + S-adenosyl-L-homocysteine + eupatolitin in the cytosol. patuletin 7-O-methyltransferase, no gene assigned.
- UDP-alpha;-D-glucose + eupatolitin -> UDP + eupatolitin 3-glucoside in the cytosol. eupatolitin 3-O-glucosyltransferase, no gene assigned.
- UDP-L-rhamnose + eupatolitin -> UDP + eupatolin in the cytosol. eupatolitin 3-O-rhamnosyltransferase, no gene assigned.
- S-adenosyl-L-methionine + patuletin -> H+ + S-adenosyl-L-homocysteine + quercetagetin 3',6-dimethyl ether in the cytosol. patuletin 3'-O-methyltransferase, encoded by GLYMA.07G127700.
- S-adenosyl-L-methionine + quercetin -> S-adenosyl-L-homocysteine + rhamnetin in the cytosol. quercetin 7-O-methyltransferase, no gene assigned.
- H+ + NADPH + oxygen + quercetin -> NADP+ + H2O + gossypetin in the cytosol. quercetin 8-hydroxylase, no gene assigned.
- S-adenosyl-L-methionine + gossypetin -> H+ + S-adenosyl-L-homocysteine + 3,3',4',5,7-pentahydroxy-8-methoxyflavone in the cytosol. gossypetin 8-O-methyltransferase, encoded by GLYMA.07G127700.
- S-adenosyl-L-methionine + 3,3',4',5,7-pentahydroxy-8-methoxyflavone -> H+ + S-adenosyl-L-homocysteine + gossypetin 3',8-dimethyl ether in the cytosol. gossypetin 8-methyl ester 3'-O-methyltransferase, encoded by GLYMA.07G127700.
- S-adenosyl-L-methionine + quercetin -> H+ + S-adenosyl-L-homocysteine + isorhamnetin in the cytosol. flavone 3'-O-methyltransferase, encoded by GLYMA.07G127700 or GLYMA.01G004200 or GLYMA.05G223300 or GLYMA.08G030500 or GLYMA.05G223400 or GLYMA.08G030400 or G-11281.
- 3-phosphoadenylylsulfate + isorhamnetin -> H+ + adenosine 3',5'-bisphosphate + isorhamnetin 3-sulfate in the cytosol. RXN-10138, no gene assigned.
- 3-phosphoadenylylsulfate + isorhamnetin 3-sulfate -> H+ + adenosine 3',5'-bisphosphate + isorhamnetin 3, 4'-bisulfate in the cytosol. RXN-10244, no gene assigned.
- UDP-alpha;-D-glucose + quercetin -> H+ + UDP + quercetin 7-O-glucoside in the cytosol. RXN-8264, encoded by GLYMA.12G058300 or GLYMA.19G187400 or GLYMA.18G274400 or GLYMA.11G134300 or GLYMA.01G067100 or GLYMA.03G187300 or GLYMA.06G206700 or GLYMA.09G128400 or GLYMA.03G187100 or GLYMA.02G104600 or GLYMA.16G176000 or GLYMA.03G187200 or GLYMA.19G187700 or GLYMA.10G062600 or GLYMA.19G187000 or GLYMA.03G187400 or GLYMA.19G187500 or GLYMA.19G187100 or GLYMA.10G062300 or GLYMA.14G054400 or GLYMA.03G186900 or GLYMA.17G166500 or GLYMA.03G187000 or GLYMA.10G262700 or GLYMA.01G099400 or GLYMA.14G046500 or GLYMA.16G073900 or GLYMA.03G187600.
- UDP-alpha;-D-glucose + quercetin -> H+ + UDP + quercetin-3-glucoside in the cytosol. RXN1F-462, encoded by GLYMA.12G058300 or GLYMA.11G134300 or GLYMA.01G067100 or GLYMA.03G187300 or GLYMA.06G206700 or GLYMA.09G128400 or GLYMA.03G187100 or GLYMA.16G176000 or GLYMA.14G054400 or GLYMA.01G099400 or GLYMA.14G046500 or GLYMA.03G187600.
- 2 H+ + NADPH + (+)-taxifolin -> NADP+ + leucocyanidin in the cytosol. RXN-600, no gene assigned.
- H+ + NADPH + leucocyanidin -> NADP+ + H2O + (+)-catechin in the cytosol. RXN-1484, encoded by GLYMA.10G204800 or GLYMA.20G185700.
- oxygen + 2-oxoglutarate + leucocyanidin -> H+ + CO2 + succinate + 2 H2O + cyanidin in the cytosol. Leucocyanidin oxygenase, no gene assigned.
- UDP-alpha;-D-galactose + cyanidin -> UDP + cyanidin-3-O-beta;-D-galactoside in the cytosol. cyanidin 3-O-galactosyltransferase, encoded by GLYMA.13G094300 or GLYMA.17G065900.
- UDP-alpha;-D-xylose + cyanidin-3-O-beta;-D-galactoside -> H+ + UDP + cyanidin 3-O-(beta;-D-xylosyl-(1rarr;2)-beta;-D-galactoside) in the cytosol. cyanidin 3-O-galactoside 2''-O-xylosyltransferase, no gene assigned.
- UDP-alpha;-D-glucose + cyanidin 3-O-(beta;-D-xylosyl-(1rarr;2)-beta;-D-galactoside) -> H+ + UDP + cyanidin 3-O-(6-O-beta;-D-glucosyl-2-O-beta;-D-xylosyl-beta;-D-galactoside) in the cytosol. cyanidin 3-O-glactoside 2"-O-xyloside glucosykltransferase, no gene assigned.
- 1-O-(4-coumaroyl)-beta;-D-glucose + cyanidin 3-O-(6-O-beta;-D-glucosyl-2-O-beta;-D-xylosyl-beta;-D-galactoside) -> H+ + beta;-D-glucose + cyanidin O-O-[6-O-(6-O-4-hydroxycinnamoyl-beta;-D-glucosyl)-2-O-beta;-D-xylosyl-beta;-D-galactoside] in the cytosol. cyanidin 3-O-(6-O-glucosyl-2-O-xylosylgalactoside) 6'''-O-4-hydroxycinnamoyltransferase, no gene assigned.
- alpha;-D-glucose <-> beta;-D-glucose in the cytosol. ALDOSE-1-EPIMERASE-RXN, encoded by GLYMA.17G098400 or GLYMA.09G176100 or GLYMA.19G020700 or GLYMA.09G239800 or GLYMA.13G064200 or GLYMA.06G191500 or GLYMA.07G102900 or GLYMA.18G257700 or GLYMA.05G028400 or GLYMA.04G172800 or GLYMA.09G174900.
- beta;-D-glucose <-> D-Fructose in the cytosol. GLUCISOM_RXN_c, no gene assigned.
- UDP-D-glucose + D-Fructose <-> H+ + UDP + sucrose in the cytosol. Sucrose synthase, encoded by GLYMA.09G073600 or GLYMA.11G212700 or GLYMA.09G167000 or GLYMA.13G114000 or GLYMA.16G217200 or GLYMA.17G045800 or GLYMA.15G182600 or GLYMA.14G209900 or GLYMA.02G240400.
- galactinol + sucrose -> myo-inositol + raffinose in the cytosol. 2.4.1.82-RXN, encoded by GLYMA.05G040300 or GLYMA.05G003900 or GLYMA.06G179200 or GLYMA.17G111400 or GLYMA.03G137900 or GLYMA.04G190000 or GLYMA.13G160100 or GLYMA.06G175500 or GLYMA.09G016600 or GLYMA.04G145800 or GLYMA.14G010500 or GLYMA.02G303300 or GLYMA.19G004400.
- galactinol + raffinose -> myo-inositol + stachyose in the cytosol. 2.4.1.67-RXN, encoded by GLYMA.19G217700.
- H2O + stachyose -> raffinose + alpha;-D-galactose in the cytosol. RXN-11501, encoded by GLYMA.14G010500 or GLYMA.02G303300 or GLYMA.19G140700.
- ATP + alpha;-D-galactose -> H+ + ADP + alpha;-D-galactose 1-phosphate in the cytosol. GALACTOKIN-RXN, encoded by GLYMA.07G237700 or GLYMA.08G358800 or GLYMA.17G035800.
- UDP-alpha;-D-glucose + alpha;-D-galactose 1-phosphate -> UDP-alpha;-D-galactose + alpha;-D-glucose 1-phosphate in the cytosol. GALACTURIDYLYLTRANS-RXN, no gene assigned.
- UDP-alpha;-D-galactose + myo-inositol -> H+ + UDP + galactinol in the cytosol. 2.4.1.123-RXN, encoded by GLYMA.19G227800 or GLYMA.19G219100 or GLYMA.03G222000 or GLYMA.20G094500 or GLYMA.10G145300 or GLYMA.03G229800 or G-9692.
- galactinol + D-pinitol -> myo-inositol + galactopinitol A in the cytosol. RXN-8277, no gene assigned.
- galactinol + galactopinitol A -> myo-inositol + ciceritol in the cytosol. RXN-8279, no gene assigned.
- myo-inositol + ATP -> H+ + ADP + 1D-myo-inositol 3-monophosphate in the cytosol. MYO-INOSITOL-1-KINASE-RXN, encoded by GLYMA.02G226600 or GLYMA.14G193500.
- H2O + 1D-myo-inositol 3-monophosphate -> phosphate + myo-inositol in the cytosol. Myo-inositol-1(or 4)-monophosphatase, encoded by GLYMA.04G009800 or GLYMA.15G115500 or GLYMA.09G011100 or GLYMA.07G266200 or GLYMA.06G009800 or GLYMA.06G218300.
- NAD + myo-inositol -> H+ + NADH + scyllo-inosose in the cytosol. myo-inositol dehydrogenase, encoded by GLYMA.05G061300 or GLYMA.17G143100.
- ATP + 1D-myo-inositol 3-monophosphate -> H+ + ADP + D-myo-inositol (3,4)-bisphosphate in the cytosol. RXN-7202, no gene assigned.
- ATP + D-myo-inositol (3,4)-bisphosphate -> H+ + ADP + D-myo-inositol (3,4,6)-trisphosphate in the cytosol. RXN-7203, no gene assigned.
- ATP + D-myo-inositol (3,4,6)-trisphosphate -> H+ + ADP + D-myo-inositol (3,4,5,6)-tetrakisphosphate in the cytosol. RXN-7204, encoded by GLYMA.04G088000 or GLYMA.20G136300 or GLYMA.18G038800 or GLYMA.06G089800 or GLYMA.11G218500 or GLYMA.10G255000.
- ATP + D-myo-inositol (3,4,5,6)-tetrakisphosphate -> H+ + ADP + D-myo-inositol 1,3,4,5,6-pentakisphosphate in the cytosol. 2.7.1.134-RXN, encoded by GLYMA.16G092200 or GLYMA.20G136300 or GLYMA.10G255000 or GLYMA.09G206100 or GLYMA.17G089000 or GLYMA.06G089800 or GLYMA.18G038800 or GLYMA.04G088000 or GLYMA.11G218500.
- ATP + D-myo-inositol 1,3,4,5,6-pentakisphosphate -> H+ + ADP + 1D-myo-inositol 1,2,3,4,5,6-hexakisphosphate in the cytosol. RXN-7163, encoded by GLYMA.04G030000 or GLYMA.09G206100 or GLYMA.16G092200 or GLYMA.06G030100 or GLYMA.01G016700 or GLYMA.14G072200.
- H+ + ATP + 1D-myo-inositol 1,2,3,4,5,6-hexakisphosphate -> ADP + 1D-myoinositol 5-diphosphate 1,2,3,4,6-pentakisphosphate in the cytosol. 2.7.1.152-RXN, encoded by GLYMA.09G241100 or GLYMA.18G255000 or GLYMA.13G065500 or GLYMA.19G019100 or GLYMA.18G134400.
- ATP + 1D-myoinositol 5-diphosphate 1,2,3,4,6-pentakisphosphate -> ADP + 1D-myo-inositol 1,5-bis(diphosphate) 2,3,4,6-tetrakisphosphate in the cytosol. 2.7.4.24-RXN, encoded by GLYMA.09G241100 or GLYMA.18G255000 or GLYMA.13G065500 or GLYMA.19G019100 or GLYMA.18G134400.
- ATP + 1D-myoinositol 5-diphosphate 1,2,3,4,6-pentakisphosphate -> ADP + 3,5-bisdiphosphoinositol-1D-myo-inositol 2,3,4,6-tetrakisphosphate in the cytosol. RXN-10979, no gene assigned.
- H2O + 1D-myo-inositol 1,2,3,4,5,6-hexakisphosphate -> phosphate + D-myo-inositol (1,2,3,4,5)-pentakisphosphate in the cytosol. 6-phytase, no gene assigned.
- H2O + D-myo-inositol (1,2,3,4,5)-pentakisphosphate -> phosphate + D-myo-inositol (1,2,3,4) tetrakisphosphate in the cytosol. RXN-7301, no gene assigned.
- H2O + D-myo-inositol (1,2,3,4) tetrakisphosphate -> phosphate + D-myo-inositol (1,2,3) trisphosphate in the cytosol. RXN-7302, no gene assigned.
- H2O + D-myo-inositol (1,2,3) trisphosphate -> phosphate + D-myo-inositol (1,2) bisphosphate in the cytosol. RXN-7250, no gene assigned.
- H2O + D-myo-inositol (1,2) bisphosphate -> phosphate + 1D-myo-inositol 2-monophosphate in the cytosol. RXN-7246, no gene assigned.
- H2O + 1D-myo-inositol 2-monophosphate -> phosphate + myo-inositol in the cytosol. RXN-7253, no gene assigned.
- H2O + D-myo-inositol (1,2) bisphosphate -> phosphate + 1D-myo-inositol 1-monophosphate in the cytosol. RXN-7251, no gene assigned.
- H2O + 1D-myo-inositol 1-monophosphate -> phosphate + myo-inositol in the cytosol. Myo-inositol-1(or 4)-monophosphatase, encoded by GLYMA.04G009800 or GLYMA.15G115500 or GLYMA.09G011100 or GLYMA.07G266200 or GLYMA.06G009800 or GLYMA.06G218300.
- H2O + D-myo-inositol (1,2,3,4) tetrakisphosphate -> phosphate + D-myo-inositol (2,3,4) trisphosphate in the cytosol. RXN-7303, no gene assigned.
- H2O + D-myo-inositol (2,3,4) trisphosphate -> phosphate + D-myo-inositol (2,4) bisphosphate in the cytosol. RXN-7304, no gene assigned.
- H2O + D-myo-inositol (2,4) bisphosphate -> phosphate + 1D-myo-inositol 2-monophosphate in the cytosol. RXN-7305, no gene assigned.
- H+ + ATP + 1D-myo-inositol 1,2,3,4,5,6-hexakisphosphate -> ADP + 1D-myo-inositol 3-diphosphate 1,2,4,5,6-pentakisphosphate in the cytosol. RXN-10971, no gene assigned.
- ATP + 1D-myo-inositol 3-diphosphate 1,2,4,5,6-pentakisphosphate -> ADP + 3,5-bisdiphosphoinositol-1D-myo-inositol 2,3,4,6-tetrakisphosphate in the cytosol. RXN-10973, no gene assigned.
- H+ + ATP + 1D-myo-inositol 1,2,3,4,5,6-hexakisphosphate -> ADP + 1D-myo-inositol 1-diphosphate 2,3,4,5,6-pentakisphosphate in the cytosol. RXN-10972, encoded by GLYMA.09G241100 or GLYMA.18G255000 or GLYMA.13G065500 or GLYMA.19G019100 or GLYMA.18G134400.
- ATP + 1D-myo-inositol 1-diphosphate 2,3,4,5,6-pentakisphosphate -> ADP + 1D-myo-inositol 1,5-bis(diphosphate) 2,3,4,6-tetrakisphosphate in the cytosol. RXN-10974, encoded by GLYMA.09G241100 or GLYMA.18G255000 or GLYMA.13G065500 or GLYMA.19G019100 or GLYMA.18G134400.
- H2O + 1D-myo-inositol 1,2,3,4,5,6-hexakisphosphate -> phosphate + D-myo-inositol (1,2,3,5,6) pentakisphosphate in the cytosol. RXN-7241, encoded by GLYMA.11G255700 or GLYMA.18G001300 or GLYMA.08G351000.
- H2O + D-myo-inositol (1,2,3,5,6) pentakisphosphate -> phosphate + D-myo-inositol (1,2,5,6) tetrakisphosphate in the cytosol. RXN-7242, no gene assigned.
- H2O + D-myo-inositol (1,2,5,6) tetrakisphosphate -> phosphate + D-myo-inositol (1,2,6) trisphosphate in the cytosol. RXN-7244, no gene assigned.
- H2O + D-myo-inositol (1,2,6) trisphosphate -> phosphate + D-myo-inositol (1,2) bisphosphate in the cytosol. RXN-7245, no gene assigned.
- H2O + D-myo-inositol (1,2,3,5,6) pentakisphosphate -> phosphate + D-myo-inositol (1,2,3,6) tetrakisphosphate in the cytosol. RXN-7247, no gene assigned.
- H2O + D-myo-inositol (1,2,3,6) tetrakisphosphate -> phosphate + D-myo-inositol (1,2,3) trisphosphate in the cytosol. RXN-7248, no gene assigned.
- H2O + D-myo-inositol (1,2,3,6) tetrakisphosphate -> phosphate + D-myo-inositol (1,2,6) trisphosphate in the cytosol. RXN-7249, no gene assigned.
- H2O + 1D-myo-inositol 1,2,3,4,5,6-hexakisphosphate -> phosphate + D-myo-inositol (1,2,4,5,6)-pentakisphosphate in the cytosol. RXN0-1001, encoded by GLYMA.05G080100 or GLYMA.18G024700.
- H2O + D-myo-inositol (1,2,4,5,6)-pentakisphosphate -> phosphate + D-myo-inositol (1,2,5,6) tetrakisphosphate in the cytosol. RXN-7243, no gene assigned.
- galactinol + D-pinitol -> myo-inositol + galactopinitol B in the cytosol. RXN-8278, no gene assigned.
- galactinol + D-ononitol -> myo-inositol + D-galactosylononitol in the cytosol. RXN-8281, encoded by GLYMA.19G217700 or GLYMA.19G004400.
- raffinose + D-galactosylononitol -> stachyose + D-ononitol in the cytosol. RXN-8282, encoded by GLYMA.19G217700.
- 2 stachyose -> raffinose + verbascose in the cytosol. RXN-8286, encoded by GLYMA.09G273400 or GLYMA.16G220400 or GLYMA.18G215700 or GLYMA.03G002000.
- H2O + raffinose -> sucrose + alpha;-D-galactose in the cytosol. RXN-11502, encoded by GLYMA.03G137900 or GLYMA.04G190000 or GLYMA.06G175500 or GLYMA.09G016600 or GLYMA.04G145800.
- H2O + sucrose -> alpha;-D-glucose + beta;-D-fructofuranose in the cytosol. RXN-1461, encoded by GLYMA.08G143500 or GLYMA.05G185500 or GLYMA.20G095200 or GLYMA.03G230400 or GLYMA.07G236000 or GLYMA.10G145600 or GLYMA.19G227300 or GLYMA.17G037400 or GLYMA.09G088100 or GLYMA.04G005700.
- ATP + alpha;-D-glucose -> H+ + ADP + alpha;-D-glucose 6-phosphate in the cytosol. RXN-1685, no gene assigned.
- alpha;-D-glucose 6-phosphate <-> beta;-D-glucose 6-phosphate in the cytosol. GLUCOSE-6-PHOSPHATE-1-EPIMERASE-RXN, encoded by GLYMA.11G069800 or GLYMA.11G019200 or GLYMA.18G157000 or GLYMA.17G061300 or GLYMA.03G255100 or GLYMA.19G057200 or GLYMA.07G003000 or GLYMA.09G057300 or GLYMA.19G003300 or GLYMA.13G098500 or GLYMA.15G163600 or GLYMA.01G223900 or GLYMA.01G173300 or GLYMA.19G252700 or GLYMA.08G223600.
- NADP+ + beta;-D-glucose 6-phosphate -> H+ + NADPH + 6-phospho D-glucono-1,5-lactone in the cytosol. GLU6PDEHYDROG-RXN, encoded by GLYMA.16G063200 or GLYMA.08G198300 or GLYMA.18G284600 or GLYMA.19G077300 or GLYMA.07G013800 or GLYMA.02G096800 or GLYMA.19G082300 or GLYMA.19G226700 or GLYMA.08G199000 or GLYMA.03G229400.
- H2O + 6-phospho D-glucono-1,5-lactone -> H+ + D-gluconate 6-phosphate in the cytosol. 6PGLUCONOLACT-RXN, encoded by GLYMA.06G133500 or GLYMA.02G120200 or GLYMA.14G162000 or GLYMA.14G161800 or GLYMA.01G062000 or GLYMA.04G231600.
- H2O + D-gluconate 6-phosphate -> phosphate + D-gluconate in the cytosol. RXN0-5185, encoded by GLYMA.09G229200 or GLYMA.13G161900 or GLYMA.17G109400 or GLYMA.06G028100 or GLYMA.12G007500 or GLYMA.06G028200.
- ATP + D-gluconate -> H+ + ADP + D-gluconate 6-phosphate in the cytosol. GLUCONOKIN-RXN, encoded by GLYMA.08G289700 or GLYMA.18G134800 or GLYMA.08G289900 or GLYMA.18G134600.
- NADP+ + D-gluconate 6-phosphate -> NADPH + CO2 + D-ribulose 5-phosphate in the cytosol. 6PGLUCONDEHYDROG_RXN_c, encoded by GLYMA.19G038400 or GLYMA.08G020500 or GLYMA.18G277300 or GLYMA.05G214000 or GLYMA.08G254500.
- D-arabinose 5-phosphate <-> D-ribulose 5-phosphate in the cytosol. DARAB5PISOM-RXN, encoded by GLYMA.19G165400.
- D-ribulose 5-phosphate -> H+ + Formate + 1-deoxy-L-glycero-tetrulose 4-phosphate in the cytosol. DIOHBUTANONEPSYN-RXN, encoded by GLYMA.15G055700 or GLYMA.08G177300 or GLYMA.13G332600 or GLYMA.13G042600 or GLYMA.08G132700 or GLYMA.05G175500 or GLYMA.08G070400.
- 1-deoxy-L-glycero-tetrulose 4-phosphate + 5-amino-6-(D-ribitylamino)uracil -> H+ + 2 H2O + phosphate + 6,7-dimethyl-8-(1-D-ribityl)lumazine in the cytosol. LUMAZINESYN-RXN, encoded by GLYMA.08G087500.
- H+ + 2 6,7-dimethyl-8-(1-D-ribityl)lumazine -> 5-amino-6-(D-ribitylamino)uracil + riboflavin in the cytosol. RIBOFLAVIN-SYN-RXN, encoded by GLYMA.12G112900.
- ATP + riboflavin -> H+ + ADP + FMN in the cytosol. RIBOFLAVINKIN-RXN, encoded by GLYMA.06G174200 or GLYMA.07G190300 or GLYMA.12G210300 or GLYMA.08G058800 or GLYMA.13G291000.
- H+ + ATP + FMN -> diphosphate + FAD in the cytosol. FADSYN-RXN, encoded by GLYMA.10G286400 or GLYMA.20G102800 or GLYMA.19G184800 or GLYMA.03G184200.
- D-ribose 5-phosphate <-> D-ribulose 5-phosphate in the cytosol. RIB5PISOM-RXN, encoded by GLYMA.09G030500 or GLYMA.15G136200 or GLYMA.19G243000 or GLYMA.20G125200 or GLYMA.08G214700 or GLYMA.10G265400 or GLYMA.03G246300 or GLYMA.19G243800.
- D-ribulose 5-phosphate <-> D-xylulose 5-phosphate in the cytosol. RIBULP3EPIM-RXN, encoded by GLYMA.19G088400 or GLYMA.05G025300 or GLYMA.16G059000 or GLYMA.17G101700.
- H2O + beta;-D-glucose 6-phosphate -> phosphate + beta;-D-glucose in the cytosol. GLUCOSE-6-PHOSPHATASE-RXN, encoded by GLYMA.17G109400.
- beta;-D-glucose + ATP -> H+ + ADP + beta;-D-glucose 6-phosphate in the cytosol. GLUCOKIN-RXN, encoded by GLYMA.05G110500 or GLYMA.17G156200.
- beta;-D-glucose 6-phosphate <-> beta;-D-fructofuranose 6-phosphate in the cytosol. glucose-6-phosphate isomerase, encoded by GLYMA.06G093100 or GLYMA.02G212600 or GLYMA.04G092400 or GLYMA.14G180500 or GLYMA.06G094300.
- diphosphate + beta;-D-fructofuranose 6-phosphate <-> H+ + phosphate + fructose 1,6-bisphosphate in the cytosol. 2.7.1.90-RXN, encoded by GLYMA.14G096300 or GLYMA.02G170100 or GLYMA.09G007900 or GLYMA.07G263800 or GLYMA.02G169400 or GLYMA.15G112300 or GLYMA.12G132900 or GLYMA.20G007400 or GLYMA.17G010100 or GLYMA.18G135100 or GLYMA.07G160500 or GLYMA.10G128200.
- fructose 1,6-bisphosphate <-> dihydroxyacetone phosphate + D-glyceraldehyde 3-phosphate in the cytosol. F16ALDOLASE-RXN, encoded by GLYMA.04G008300 or GLYMA.03G191500 or GLYMA.13G151800 or GLYMA.10G268500 or GLYMA.14G010900 or GLYMA.11G111100 or GLYMA.02G222400 or GLYMA.10G066700 or GLYMA.12G037400 or GLYMA.14G189400 or GLYMA.07G103000 or GLYMA.11G111400 or GLYMA.20G122500 or GLYMA.12G153000 or GLYMA.02G303000.
- H+ + NADPH + dihydroxyacetone phosphate -> NADP+ + sn-glycerol 3-phosphate in the cytosol. GLYC3PDEHYDROGBIOSYN-RXN, no gene assigned.
- NAD + sn-glycerol 3-phosphate -> H+ + NADH + dihydroxyacetone phosphate in the cytosol. 1.1.1.8-RXN, encoded by GLYMA.12G111600 or GLYMA.03G133800 or GLYMA.05G114400 or GLYMA.19G053500 or GLYMA.19G136100 or GLYMA.12G011200 or GLYMA.11G148900 or GLYMA.02G186600 or GLYMA.19G079400 or GLYMA.02G218700 or GLYMA.10G107100.
- D-glyceraldehyde 3-phosphate <-> dihydroxyacetone phosphate in the cytosol. TRIOSEPISOMERIZATION-RXN, encoded by GLYMA.03G185800 or GLYMA.13G146200 or GLYMA.15G038100 or GLYMA.10G059500 or GLYMA.13G336200 or GLYMA.19G186000.
- sn-glycerol 3-phosphate + ubiquinone-8 -> dihydroxyacetone phosphate + ubiquinol-8 in the cytosol. sn-glycerol 3-phosphate:ubiquinone-8 oxidoreductase, encoded by GLYMA.02G165500 or GLYMA.20G183100 or GLYMA.10G207700.
- ATP + Glycerol <-> H+ + sn-glycerol 3-phosphate + ADP in the cytosol. GLYCEROL-KIN-RXN, encoded by GLYMA.11G112600 or GLYMA.01G066700 or GLYMA.08G214200 or GLYMA.07G028600.
- sn-glycerol 3-phosphate + C22:0-DCA-CoA -> CoA + 2-C22:0-DCA-LPA in the cytosol. RXN-13734, encoded by GLYMA.14G067200 or GLYMA.02G249300.
- sn-glycerol 3-phosphate + hexadecanedioyl-CoA -> CoA + sn-2-C16:0-DCA-LPA in the cytosol. RXN-13735, encoded by GLYMA.14G067200 or GLYMA.02G249300.
- sn-glycerol 3-phosphate + docosanoyl-CoA -> CoA + 2-docosanoyl-glycerol 3-phosphate in the cytosol. RXN-13736, encoded by GLYMA.14G067200 or GLYMA.02G249300.
- sn-glycerol 3-phosphate + omega;-hydroxy-C22:0-CoA -> CoA + 2-omega;-hydroxy-C22:0-LPA in the cytosol. RXN-13803, encoded by GLYMA.14G067200 or GLYMA.02G249300.
- sn-glycerol 3-phosphate + hexadecanedioyl-CoA -> CoA + 1-C16:0-alpha;,omega;-dicarboxyl-2-lysophosphatidate in the cytosol. RXN-13805, encoded by GLYMA.14G067200 or GLYMA.02G249300.
- H+ + sn-glycerol 3-phosphate + FAD -> dihydroxyacetone phosphate + FADH2 in the cytosol. RXN_6841_c, encoded by GLYMA.02G165500 or GLYMA.20G183100 or GLYMA.10G207700.
- sn-glycerol 3-phosphate + palmitoyl-CoA -> CoA + 1-palmitoylglycerol 3-phosphate in the cytosol. RXNQT-4382, encoded by GLYMA.14G167300 or GLYMA.18G107100 or GLYMA.10G011000 or GLYMA.02G286500 or GLYMA.02G010600 or GLYMA.03G221300 or GLYMA.13G085700 or GLYMA.14G028300 or GLYMA.19G218100 or GLYMA.08G309200 or GLYMA.14G167400 or GLYMA.03G221100.
- NADP+ + 1-palmitoylglycerol 3-phosphate -> H+ + NADPH + 1-palmitoylglycerone 3-phosphate in the cytosol. ACYLGLYCERONE-PHOSPHATE-REDUCTASE-RXN, encoded by GLYMA.11G237300 or GLYMA.05G108500.
- sn-glycerol 3-phosphate + stearoyl-CoA -> CoA + 1-octadecanoyl-sn-glycerol 3-phosphate in the cytosol. RXNQT-4383, encoded by GLYMA.14G167300 or GLYMA.18G107100 or GLYMA.10G011000 or GLYMA.02G286500 or GLYMA.02G010600 or GLYMA.03G221300 or GLYMA.13G085700 or GLYMA.14G028300 or GLYMA.19G218100 or GLYMA.08G309200 or GLYMA.14G167400 or GLYMA.03G221100.
- sn-glycerol 3-phosphate + oleoyl-CoA -> CoA + 1-oleyl-2-lyso-phosphatidate in the cytosol. RXNQT-4385, encoded by GLYMA.14G167300 or GLYMA.18G107100 or GLYMA.10G011000 or GLYMA.02G286500 or GLYMA.02G010600 or GLYMA.03G221300 or GLYMA.13G085700 or GLYMA.14G028300 or GLYMA.19G218100 or GLYMA.08G309200 or GLYMA.14G167400 or GLYMA.03G221100.
- sn-glycerol 3-phosphate + CDP-1,2-dipalmitoylglycerol -> H+ + CMP + 1,2-dipalmitoyl-phosphatidylglycerol-phosphate in the cytosol. RXNQT-4393, encoded by GLYMA.18G302100 or GLYMA.10G294500.
- sn-glycerol 3-phosphate + an ubiquinone -> dihydroxyacetone phosphate + an ubiquinol in the cytosol. RXN0_5258_c, encoded by GLYMA.02G165500 or GLYMA.20G183100 or GLYMA.10G207700.
- NADP+ + H2O + D-glyceraldehyde 3-phosphate -> 2 H+ + NADPH + 3-phospho-D-glycerate in the cytosol. 1.2.1.9-RXN, encoded by GLYMA.17G075300 or GLYMA.17G218200 or GLYMA.02G202500.
- H2O + 3-phospho-D-glycerate -> phosphate + Glycerate in the cytosol. 3-PHOSPHOGLYCERATE-PHOSPHATASE-RXN, encoded by GLYMA.17G109400.
- 3-phospho-D-glycerate + ATP <-> ADP + 1,3-bisphospho-D-glycerate in the cytosol. PHOSGLYPHOS-RXN, encoded by GLYMA.15G262100 or GLYMA.13G045400 or GLYMA.08G165500 or GLYMA.19G049700 or GLYMA.08G165400 or GLYMA.15G261900.
- NAD + D-glyceraldehyde 3-phosphate + phosphate <-> H+ + NADH + 1,3-bisphospho-D-glycerate in the cytosol. GAPOXNPHOSPHN-RXN, encoded by GLYMA.16G044900 or GLYMA.19G106800 or GLYMA.16G150200 or GLYMA.06G015900 or GLYMA.04G015900 or GLYMA.09G099700 or GLYMA.19G078300 or GLYMA.16G081400 or GLYMA.06G172600 or GLYMA.04G193400 or GLYMA.03G092700 or GLYMA.04G193500 or GLYMA.18G009700 or GLYMA.11G247600 or GLYMA.06G172700 or GLYMA.05G073100.
- 2-phospho-D-glycerate <-> 3-phospho-D-glycerate in the cytosol. RXN_15513_c, no gene assigned.
- D-glyceraldehyde 3-phosphate + L-glutamine + keto-D-ribose 5-phosphate -> H+ + 3 H2O + L-glutamate + phosphate + pyridoxal 5'-phosphate in the cytosol. RXN-11322, encoded by GLYMA.01G116100 or GLYMA.01G112800 or GLYMA.13G225000 or GLYMA.15G087200 or GLYMA.03G060100.
- 2-oxoglutarate + L-Tyrosine <-> 4-hydroxyphenylpyruvate + L-glutamate in the cytosol. Tyrosine transaminase, encoded by GLYMA.01G027400 or GLYMA.02G037600.
- NADP+ + H2O + L-glutamate <-> H+ + NADPH + 2-oxoglutarate + ammonium in the cytosol. GLUTAMATE_DEHYDROGENASE_NADP_RXN_c, encoded by GLYMA.17G148000 or GLYMA.16G041200 or GLYMA.05G066200 or GLYMA.U016800 or GLYMA.16G153400 or GLYMA.01G204600 or GLYMA.09G152800 or GLYMA.16G203700 or GLYMA.07G012500 or GLYMA.08G196200.
- oxygen + 2-oxoglutarate + gibberellin A20 -> CO2 + succinate + gibberellin A29 in the cytosol. RXN-113, encoded by GLYMA.07G236100 or GLYMA.19G218700 or GLYMA.10G010700 or GLYMA.09G032200 or GLYMA.17G037300 or GLYMA.03G221600 or GLYMA.02G010100 or GLYMA.10G123000 or GLYMA.15G248400 or GLYMA.05G130600 or GLYMA.08G085400 or GLYMA.13G259400 or GLYMA.15G252100 or GLYMA.13G218200 or GLYMA.15G242600 or GLYMA.15G093900 or GLYMA.13G259500.
- oxygen + 2-oxoglutarate + gibberellin A29 -> H+ + CO2 + succinate + H2O + gibberellin A29-catabolite in the cytosol. RXN-114, encoded by GLYMA.13G218200 or GLYMA.15G093900 or GLYMA.01G105200 or GLYMA.13G259500 or GLYMA.15G248400 or GLYMA.15G252100 or GLYMA.13G259400.
- oxygen + 2-oxoglutarate + gibberellin A1 -> CO2 + succinate + gibberellin A8 in the cytosol. RXN-115, encoded by GLYMA.11G035500 or GLYMA.18G215200 or GLYMA.14G058600 or GLYMA.02G257900 or GLYMA.06G193100 or GLYMA.05G063300 or GLYMA.15G248400 or GLYMA.11G104800 or GLYMA.05G130600 or GLYMA.08G085400 or GLYMA.01G105200 or GLYMA.18G061300 or GLYMA.13G259400 or GLYMA.17G145200 or GLYMA.10G010700 or GLYMA.07G236100 or GLYMA.17G178300 or GLYMA.10G123000 or GLYMA.15G252100 or GLYMA.13G288000 or GLYMA.17G037300 or GLYMA.12G029800 or GLYMA.05G081600 or GLYMA.11G003200 or GLYMA.03G221600 or GLYMA.U002000 or GLYMA.13G218200 or GLYMA.02G010100 or GLYMA.15G242600 or GLYMA.15G093900 or GLYMA.19G218700 or GLYMA.12G213700 or GLYMA.09G032200 or GLYMA.20G141200 or GLYMA.13G259500.
- oxygen + 2-oxoglutarate + gibberellin A8 -> H+ + CO2 + succinate + H2O + gibberellin A8-catabolite in the cytosol. RXN-118, encoded by GLYMA.13G218200 or GLYMA.15G093900 or GLYMA.01G105200 or GLYMA.13G259500 or GLYMA.15G248400 or GLYMA.15G252100 or GLYMA.13G259400 or GLYMA.05G130600.
- oxygen + 2-oxoglutarate + feruloyl-CoA -> CO2 + succinate + 6'-hydroxyferuloyl-CoA in the cytosol. feruloyl-coA 6'-hydroxylase, encoded by GLYMA.08G169300 or GLYMA.03G122000 or GLYMA.18G111000 or GLYMA.08G307000 or GLYMA.19G126000 or GLYMA.08G169100 or GLYMA.03G096500 or GLYMA.08G169200 or GLYMA.07G124400 or GLYMA.15G257900.
- 6'-hydroxyferuloyl-CoA -> CoA + scopoletin in the cytosol. RXN-12350, no gene assigned.
- UDP-alpha;-D-glucose + scopoletin -> H+ + UDP + scopolin in the cytosol. SCOPOLETIN-GLUCOSYLTRANSFERASE-RXN, encoded by GLYMA.07G254900 or GLYMA.02G105100 or GLYMA.02G104900 or GLYMA.02G104700 or GLYMA.02G105300 or GLYMA.11G000500 or GLYMA.02G104800.
- oxygen + 2-oxoglutarate + 4-coumaryl-CoA -> CO2 + succinate + 2,4-dihydroxycinnamoyl-CoA in the cytosol. 4-coumaroyl-CoA 2'-hydroxylase, encoded by GLYMA.08G169300 or GLYMA.03G122000 or GLYMA.18G111000 or GLYMA.19G126000 or GLYMA.08G169100 or GLYMA.15G257900.
- 2,4-dihydroxycinnamoyl-CoA -> CoA + umbelliferone in the cytosol. RXN-12965, no gene assigned.
- CPD-4211_c + umbelliferone -> diphosphate + demethylsuberosin in the cytosol. RXN-8382, no gene assigned.
- H+ + NADPH + oxygen + demethylsuberosin -> NADP+ + H2O + (+)-marmesin in the cytosol. RXN-8383, no gene assigned.
- H+ + NADPH + oxygen + (+)-marmesin -> NADP+ + 2 H2O + acetone + psoralen in the cytosol. RXN-8386, encoded by GLYMA.06G176000 or GLYMA.16G195800 or GLYMA.09G142800 or GLYMA.09G142700.
- H+ + NADPH + oxygen + psoralen -> NADP+ + H2O + bergaptol in the cytosol. RXN-8387, no gene assigned.
- S-adenosyl-L-methionine + bergaptol -> H+ + S-adenosyl-L-homocysteine + bergapten in the cytosol. 2.1.1.69-RXN, no gene assigned.
- oxygen + 2-oxoglutarate + ferulate -> CO2 + succinate + (E)-6'-hydroxyferulate in the cytosol. RXN-14071, no gene assigned.
- (E)-6'-hydroxyferulate -> (Z)-6'-hydroxyferulate in the cytosol. RXN-14070, no gene assigned.
- H+ + oxygen + 2-oxoglutarate + luteoforol -> CO2 + succinate + 2 H2O + luteolinidin in the cytosol. luteoforol oxygenase, no gene assigned.
- UDP-alpha;-D-glucose + luteolinidin -> 2 H+ + UDP + luteolinidin 5-O-glucoside in the cytosol. luteolinidin 5-O-glucosyltransferase, encoded by GLYMA.04G115300.
- oxygen + 2-oxoglutarate + apiforol -> CO2 + succinate + 2 H2O + apigeninidin in the cytosol. apiforol oxygenase, no gene assigned.
- UDP-alpha;-D-glucose + apigeninidin -> H+ + UDP + apigeninidin 5-O-glucoside in the cytosol. apigeninidin 5-O-glucosyltransferase, encoded by GLYMA.04G115300.
- oxygen + 2-oxoglutarate + (2R)-naringenin -> CO2 + succinate + (-)-dihydrokaempferol in the cytosol. (2R) naringenin 3-dioxygenase, encoded by GLYMA.07G179800.
- oxygen + 2-oxoglutarate + gibberellin A9 -> CO2 + succinate + gibberellin A51 in the cytosol. RXN-171, encoded by GLYMA.07G236100 or GLYMA.19G218700 or GLYMA.10G010700 or GLYMA.13G218200 or GLYMA.15G093900 or GLYMA.09G032200 or GLYMA.17G037300 or GLYMA.03G221600 or GLYMA.13G259500 or GLYMA.15G248400 or GLYMA.02G010100 or GLYMA.15G252100 or GLYMA.08G085400 or GLYMA.13G259400 or GLYMA.05G130600 or GLYMA.10G123000 or GLYMA.15G242600.
- oxygen + 2-oxoglutarate + gibberellin A51 -> H+ + CO2 + succinate + H2O + gibberellin A51-catabolite in the cytosol. RXN-172, encoded by GLYMA.13G218200 or GLYMA.15G093900 or GLYMA.13G259500 or GLYMA.15G248400 or GLYMA.08G085400 or GLYMA.13G259400 or GLYMA.05G130600 or GLYMA.10G123000.
- oxygen + 2-oxoglutarate + gibberellin A34 -> H+ + CO2 + succinate + H2O + gibberellin A34-catabolite in the cytosol. RXN-292, encoded by GLYMA.13G259500 or GLYMA.15G248400 or GLYMA.15G252100 or GLYMA.13G259400 or GLYMA.05G130600 or GLYMA.08G085400 or GLYMA.10G123000 or GLYMA.13G218200 or GLYMA.15G093900.
- oxygen + 2-oxoglutarate + gibberellin A15 (open lactone form) -> CO2 + succinate + gibberellin A37 in the cytosol. RXN-6522, encoded by GLYMA.07G015900.
- oxygen + 2-oxoglutarate + gibberellin A37 -> CO2 + succinate + H2O + gibberellin A36 in the cytosol. RXN-7590, no gene assigned.
- oxygen + 2-oxoglutarate + gibberellin A24 -> CO2 + succinate + gibberellin A36 in the cytosol. RXN-6523, encoded by GLYMA.07G015900.
- H+ + oxygen + 2-oxoglutarate + gibberellin44 (open lactone form) -> CO2 + succinate + H2O + gibberellin A38 in the cytosol. RXN-6524, no gene assigned.
- oxygen + 2-oxoglutarate + gibberellin A25 -> CO2 + succinate + gibberellin A13 in the cytosol. RXN-6541, encoded by GLYMA.07G015900.
- oxygen + 2-oxoglutarate + gibberellin A13 -> CO2 + succinate + gibberellin A43 in the cytosol. RXN-6542, encoded by GLYMA.07G015900.
- oxygen + 2-oxoglutarate + gibberellin A25 -> CO2 + succinate + gibberellin A46 in the cytosol. RXN-6543, encoded by GLYMA.07G015900.
- oxygen + 2-oxoglutarate + gibberellin A12 -> CO2 + succinate + gibberellin A14 in the cytosol. RXN-6544, encoded by GLYMA.07G015900.
- oxygen + 2-oxoglutarate + gibberellin A14 -> CO2 + succinate + gibberellin A37 in the cytosol. RXN-7589, encoded by GLYMA.07G209100 or GLYMA.02G136200 or GLYMA.02G136100 or GLYMA.04G070500.
- oxygen + 2-oxoglutarate + gibberellin A17 -> CO2 + succinate + gibberellin A28 in the cytosol. RXN-6546, encoded by GLYMA.07G015900.
- oxygen + 2-oxoglutarate + gibberellin A28 -> CO2 + succinate + (2beta;OH)-gibberellin28 in the cytosol. RXN-6547, encoded by GLYMA.07G015900.
- oxygen + 2-oxoglutarate + gibberellin A4 -> CO2 + succinate + gibberellin A34 in the cytosol. RXN-6550, encoded by GLYMA.07G015900 or GLYMA.05G130600 or GLYMA.08G085400 or GLYMA.10G123000 or GLYMA.13G218200 or GLYMA.15G093900.
- oxygen + 2-oxoglutarate + DIBOA-beta;-D-glucoside -> CO2 + succinate + TRIBOA-beta;-D-glucoside in the cytosol. RXN-6685, encoded by GLYMA.07G168500.
- S-adenosyl-L-methionine + TRIBOA-beta;-D-glucoside -> H+ + S-adenosyl-L-homocysteine + DIMBOA-beta;-D-glucoside in the cytosol. RXN-6687, no gene assigned.
- oxygen + 2-oxoglutarate + (2S)-pinocembrin -> CO2 + succinate + (2R,3R)-pinobanksin in the cytosol. RXN-7648, no gene assigned.
- oxygen + 2-oxoglutarate + (2S)-naringenin -> H+ + CO2 + succinate + H2O + apigenin in the cytosol. RXN-7686, no gene assigned.
- S-adenosyl-L-methionine + apigenin -> S-adenosyl-L-homocysteine + genkwanin in the cytosol. RXN-14661, no gene assigned.
- H+ + NADPH + oxygen + genkwanin -> NADP+ + H2O + scutellarein 7-methyl ether in the cytosol. RXN-14748, encoded by GLYMA.13G068800 or GLYMA.19G014800 or GLYMA.04G035400 or GLYMA.04G035500 or GLYMA.13G285300 or GLYMA.19G014600 or GLYMA.19G014700 or GLYMA.19G015300 or GLYMA.19G015200 or GLYMA.06G035200 or GLYMA.06G035300 or GLYMA.13G068500 or GLYMA.06G035400 or GLYMA.19G015000 or GLYMA.01G135200 or GLYMA.15G203500 or GLYMA.02G078800 or GLYMA.04G035300.
- S-adenosyl-L-methionine + scutellarein 7-methyl ether -> H+ + S-adenosyl-L-homocysteine + cirsimaritin in the cytosol. scutellarein 7-methylester 6-O-methyltransferase, no gene assigned.
- S-adenosyl-L-methionine + cirsimaritin -> H+ + S-adenosyl-L-homocysteine + salvigenin in the cytosol. cirsimaritin 4'-O-methyltransferase, no gene assigned.
- S-adenosyl-L-methionine + scutellarein 7-methyl ether -> H+ + S-adenosyl-L-homocysteine + ladanein in the cytosol. scutellarein 7-methylether 4'-O-methyltransferase, no gene assigned.
- S-adenosyl-L-methionine + ladanein -> H+ + S-adenosyl-L-homocysteine + salvigenin in the cytosol. RXN-14752, no gene assigned.
- S-adenosyl-L-methionine + genkwanin -> H+ + S-adenosyl-L-homocysteine + apigenin-7,4'-dimethyl ether in the cytosol. RXN-14750, no gene assigned.
- H+ + NADPH + oxygen + apigenin-7,4'-dimethyl ether -> NADP+ + H2O + ladanein in the cytosol. RXN-14751, encoded by GLYMA.13G068800 or GLYMA.19G014800 or GLYMA.04G035400 or GLYMA.04G035500 or GLYMA.13G285300 or GLYMA.19G014600 or GLYMA.19G014700 or GLYMA.19G015300 or GLYMA.19G015200 or GLYMA.06G035200 or GLYMA.06G035300 or GLYMA.13G068500 or GLYMA.06G035400 or GLYMA.19G015000 or GLYMA.01G135200 or GLYMA.15G203500 or GLYMA.02G078800 or GLYMA.04G035300.